Cardiolipin Biosynthesis CL(i-12:0/i-18:0/a-25:0/i-18:0)[rac] (SMP0575022)

Organism: Bos taurus
Category: Metabolite Pathway / Metabolic
Propagated by homology from SMP0462120

Description
Cardiolipin (CL) is an important component of the inner mitochondrial membrane where it constitutes about 20% of the total lipid composition. It is essential for the optimal function of numerous enzymes that are involved in mitochondrial energy metabolism (Wikipedia). Cardiolipin biosynthesis occurs mainly in the mitochondria, but there also exists an alternative synthesis route for CDP-diacylglycerol that takes place in the endoplasmic reticulum. This second route may supplement this pathway. All membrane-localized enzymes are coloured dark green in the image. First, dihydroxyacetone phosphate (or glycerone phosphate) from glycolysis is used by the cytosolic enzyme glycerol-3-phosphate dehydrogenase [NAD(+)] to synthesize sn-glycerol 3-phosphate. Second, the mitochondrial outer membrane enzyme glycerol-3-phosphate acyltransferase esterifies an acyl-group to the sn-1 position of sn-glycerol 3-phosphate to form 1-acyl-sn-glycerol 3-phosphate (lysophosphatidic acid or LPA). Third, the enzyme 1-acyl-sn-glycerol-3-phosphate acyltransferase converts LPA into phosphatidic acid (PA or 1,2-diacyl-sn-glycerol 3-phosphate) by esterifying an acyl-group to the sn-2 position of the glycerol backbone. PA is then transferred to the inner mitochondrial membrane to continue cardiolipin synthesis. Fourth, magnesium-dependent phosphatidate cytidylyltransferase catalyzes the conversion of PA into CDP-diacylglycerol. Fifth, CDP-diacylglycerol--glycerol-3-phosphate 3-phosphatidyltransferase synthesizes phosphatidylglycerophosphate (PGP). Sixth, phosphatidylglycerophosphatase and protein-tyrosine phosphatase dephosphorylates PGP to form phosphatidylglycerol (PG). Last, cardiolipin synthase catalyzes the synthesis of cardiolipin by transferring a phosphatidyl group from a second CDP-diacylglycerol to PG. It requires a divalent metal cation cofactor.

References
PMID 16305752, PMID 16276094, PMID 19393038